# Carbon metabolism - Billgrantia antri
KEGG pathway hsv01200
Organism: Billgrantia antri (Prokaryotes > Bacteria > other Gammaproteobacteria > Billgrantia)
Genes are placed on KEGG's reference pathway by orthology. The organism may not use every step.
Class: Pathway map

Carbon metabolism is the most basic aspect of life. This map presents an overall view of central carbon metabolism, where the number of carbons is shown for each compound denoted by a circle, excluding a cofactor (CoA, CoM, THF, or THMPT) that is replaced by an asterisk. The map contains carbon utilization pathways of glycolysis (map00010), pentose phosphate pathway (map00030), and citrate cycle (map00020), and six known carbon fixation pathways (map00710 and map00720) as well as some pathways of methane metabolism (map00680). The six carbon fixation pathways are: (1) reductive pentose phosphate cycle (Calvin cycle) in plants and cyanobacteria that perform oxygenic photosynthesis, (2) reductive citrate cycle in photosynthetic green sulfur bacteria and some chemolithoautotrophs, (3) 3-hydroxypropionate bi-cycle in photosynthetic green nonsulfur bacteria, two variants of 4-hydroxybutyrate pathways in Crenarchaeota called (4) hydroxypropionate-hydroxybutyrate cycle and (5) dicarboxylate-hydroxybutyrate cycle, and (6) reductive acetyl-CoA pathway in methanogenic bacteria.

Glycolysis (Embden-Meyerhof pathway), glucose => pyruvate (module M00001, complete in this genome)
1. alpha-D-Glucose => alpha-D-Glucose 6-phosphate. ATP + alpha-D-Glucose <=> ADP + alpha-D-Glucose 6-phosphate (R01786, EC 2.7.1.2). Catalysed by glucokinase: glk (HNO53_16025).
2. alpha-D-Glucose 6-phosphate <=> D-Fructose 6-phosphate (R13199, EC 5.3.1.9). Catalysed by glucose-6-phosphate isomerase: pgi (HNO53_15380), pgi (HNO53_20150).
3. D-Fructose 6-phosphate => D-Fructose 1,6-bisphosphate. ATP + D-Fructose 6-phosphate <=> ADP + D-Fructose 1,6-bisphosphate (R00756, EC 2.7.1.11). Catalysed by ATP-dependent phosphofructokinase / diphosphate-dependent phosphofructokinase: HNO53_13535.
4. D-Fructose 1,6-bisphosphate <=> Glycerone phosphate + D-Glyceraldehyde 3-phosphate (R01068, EC 4.1.2.13). Catalysed by fructose-bisphosphate aldolase, class II: HNO53_01750; fructose-bisphosphate aldolase, class I: HNO53_01775.
5. Glycerone phosphate <=> D-Glyceraldehyde 3-phosphate. D-Glyceraldehyde 3-phosphate <=> Glycerone phosphate (R01015, EC 5.3.1.1). Catalysed by triosephosphate isomerase (TIM): HNO53_19985.
6. D-Glyceraldehyde 3-phosphate <=> 3-Phospho-D-glyceroyl phosphate. D-Glyceraldehyde 3-phosphate + Orthophosphate + NAD+ <=> 3-Phospho-D-glyceroyl phosphate + NADH + H+ (R01061, EC 1.2.1.12). Catalysed by glyceraldehyde 3-phosphate dehydrogenase (phosphorylating): HNO53_13380, gap (HNO53_20135).
7. 3-Phospho-D-glyceroyl phosphate <=> 3-Phospho-D-glycerate. ATP + 3-Phospho-D-glycerate <=> ADP + 3-Phospho-D-glyceroyl phosphate (R01512, EC 2.7.2.3). Catalysed by phosphoglycerate kinase: HNO53_01755.
8. 3-Phospho-D-glycerate <=> 2-Phospho-D-glycerate. 2-Phospho-D-glycerate <=> 3-Phospho-D-glycerate (R01518, EC 5.4.2.12). Catalysed by 2,3-bisphosphoglycerate-independent phosphoglycerate mutase: HNO53_00145.
9. 2-Phospho-D-glycerate <=> Phosphoenolpyruvate. 2-Phospho-D-glycerate <=> Phosphoenolpyruvate + H2O (R00658, EC 4.2.1.11). Catalysed by enolase 1/2/3: eno (HNO53_02690).
10. Phosphoenolpyruvate => Pyruvate. ATP + Pyruvate <=> ADP + Phosphoenolpyruvate (R00200, EC 2.7.1.40). Catalysed by pyruvate kinase: pyk (HNO53_20140).

Citrate cycle (TCA cycle, Krebs cycle) (module M00009, complete in this genome)
1. Acetyl-CoA + Oxaloacetate <=> Citrate. Citrate + CoA <=> Acetyl-CoA + H2O + Oxaloacetate (R00351, EC 2.3.3.1, 2.3.3.5). Catalysed by citrate synthase: gltA (HNO53_07160); 2-methylcitrate synthase: prpC (HNO53_14830).
2. Citrate => Isocitrate. Citrate <=> cis-Aconitate + H2O (R01325, EC 4.2.1.3). Catalysed by aconitate hydratase: acnA (HNO53_02335), HNO53_07695; aconitate hydratase 2 / 2-methylisocitrate dehydratase: acnB (HNO53_11220). Then: Isocitrate <=> cis-Aconitate + H2O (R01900, EC 4.2.1.3). Catalysed by aconitate hydratase: acnA, HNO53_07695; aconitate hydratase 2 / 2-methylisocitrate dehydratase: acnB. Alternatively: Citrate <=> Isocitrate (R01324, EC 4.2.1.3). Catalysed by aconitate hydratase: acnA, HNO53_07695; aconitate hydratase 2 / 2-methylisocitrate dehydratase: acnB.
3. Isocitrate => 2-Oxoglutarate. Isocitrate + NADP+ <=> Oxalosuccinate + NADPH + H+ (R01899, EC 1.1.1.42). Catalysed by isocitrate dehydrogenase: icd (HNO53_07490). Then: Oxalosuccinate <=> 2-Oxoglutarate + CO2 (R00268, EC 1.1.1.42). Catalysed by isocitrate dehydrogenase: icd. Alternatively: Isocitrate + NADP+ <=> 2-Oxoglutarate + CO2 + NADPH + H+ (R00267, EC 1.1.1.42). Catalysed by isocitrate dehydrogenase: icd.
4. 2-Oxoglutarate + Enzyme N6-(lipoyl)lysine => [Dihydrolipoyllysine-residue succinyltransferase] S-succinyldihydrolipoyllysine. 2-Oxoglutarate + Thiamin diphosphate <=> 3-Carboxy-1-hydroxypropyl-ThPP + CO2 (R00621, EC 1.2.4.2). Catalysed by 2-oxoglutarate dehydrogenase E1 component: HNO53_07185. Then: 3-Carboxy-1-hydroxypropyl-ThPP + Enzyme N6-(lipoyl)lysine <=> [Dihydrolipoyllysine-residue succinyltransferase] S-succinyldihydrolipoyllysine + Thiamin diphosphate (R03316, EC 1.2.4.2). Catalysed by 2-oxoglutarate dehydrogenase E1 component: HNO53_07185. Alternatively: 2-Oxoglutarate + Enzyme N6-(lipoyl)lysine <=> [Dihydrolipoyllysine-residue succinyltransferase] S-succinyldihydrolipoyllysine + CO2 (R01700, EC 1.2.4.2). Catalysed by 2-oxoglutarate dehydrogenase E1 component: HNO53_07185.
5. [Dihydrolipoyllysine-residue succinyltransferase] S-succinyldihydrolipoyllysine => Succinyl-CoA + Enzyme N6-(dihydrolipoyl)lysine. Succinyl-CoA + Enzyme N6-(dihydrolipoyl)lysine <=> CoA + [Dihydrolipoyllysine-residue succinyltransferase] S-succinyldihydrolipoyllysine (R02570, EC 2.3.1.61). Catalysed by 2-oxoglutarate dehydrogenase E2 component (dihydrolipoamide succinyltransferase): odhB (HNO53_07190).
6. Enzyme N6-(dihydrolipoyl)lysine => Enzyme N6-(lipoyl)lysine. Enzyme N6-(dihydrolipoyl)lysine + NAD+ <=> Enzyme N6-(lipoyl)lysine + NADH + H+ (R07618, EC 1.8.1.4). Catalysed by dihydrolipoyl dehydrogenase: HNO53_03415, lpdA (HNO53_07195).
7. Succinyl-CoA <=> Succinate. ATP + Succinate + CoA <=> ADP + Orthophosphate + Succinyl-CoA (R00405, EC 6.2.1.5). Catalysed by succinyl-CoA synthetase alpha subunit: sucD (HNO53_07205); succinyl-CoA synthetase beta subunit: sucC (HNO53_07200).
8. Succinate <=> Fumarate. Quinone + Succinate <=> Hydroquinone + Fumarate (R02164, EC 1.3.5.1). Catalysed by succinate dehydrogenase flavoprotein subunit: HNO53_07175; succinate dehydrogenase iron-sulfur subunit: HNO53_07180; succinate dehydrogenase cytochrome b subunit: sdhC (HNO53_07165); succinate dehydrogenase membrane anchor subunit: sdhD (HNO53_07170).
9. Fumarate <=> (S)-Malate. (S)-Malate <=> Fumarate + H2O (R01082, EC 4.2.1.2). Catalysed by fumarate hydratase, class I: HNO53_09985; fumarate hydratase, class II: HNO53_11515.
10. (S)-Malate <=> Oxaloacetate. (S)-Malate + NAD+ <=> Oxaloacetate + NADH + H+ (R00342, EC 1.1.1.37). Catalysed by malate dehydrogenase: HNO53_15590.

Methylcitrate cycle (module M00982, complete in this genome)
1. Oxaloacetate + Propanoyl-CoA <=> 2-Methylcitrate. 2-Methylcitrate + CoA <=> Propanoyl-CoA + Oxaloacetate + H2O (R00931, EC 2.3.3.5). Catalysed by 2-methylcitrate synthase: prpC.
2. 2-Methylcitrate => 2-Methyl-trans-aconitate. 2-Methylcitrate <=> 2-Methyl-trans-aconitate + H2O (R11263, EC 4.2.1.117). Catalysed by 2-methylcitrate dehydratase (2-methyl-trans-aconitate forming): acnD (HNO53_14825).
3. 2-Methyl-trans-aconitate <=> (Z)-But-2-ene-1,2,3-tricarboxylate (R11264, EC 5.3.3.-). Catalysed by 2-methylaconitate isomerase: prpF (HNO53_14820).
* Alternative to steps 2-3: 2-Methylcitrate => (Z)-But-2-ene-1,2,3-tricarboxylate. 2-Methylcitrate <=> (Z)-But-2-ene-1,2,3-tricarboxylate + H2O (R04424, EC 4.2.1.79). Catalysed by 2-methylcitrate dehydratase: prpD (HNO53_14815).
4. (Z)-But-2-ene-1,2,3-tricarboxylate <=> (2S,3R)-3-Hydroxybutane-1,2,3-tricarboxylate. (2S,3R)-3-Hydroxybutane-1,2,3-tricarboxylate <=> (Z)-But-2-ene-1,2,3-tricarboxylate + H2O (R04425, EC 4.2.1.99). Catalysed by aconitate hydratase 2 / 2-methylisocitrate dehydratase: acnB; aconitate hydratase A / 2-methylisocitrate dehydratase: acnA, HNO53_07695.
5. (2S,3R)-3-Hydroxybutane-1,2,3-tricarboxylate <=> Succinate. (2S,3R)-3-Hydroxybutane-1,2,3-tricarboxylate <=> Pyruvate + Succinate (R00409, EC 4.1.3.30). Catalysed by methylisocitrate lyase: prpB (HNO53_14835).
6. Succinate <=> Fumarate. Reaction R02164 (HNO53_07175, HNO53_07180, sdhC, sdhD), as in step 8 of module M00009.
7. Fumarate <=> (S)-Malate. Reaction R01082 (HNO53_09985, HNO53_11515), as in step 9 of module M00009.
8. (S)-Malate <=> Oxaloacetate. Reaction R00342 (HNO53_15590), as in step 10 of module M00009.

Pentose phosphate pathway, non-oxidative phase, fructose-6P => ribose-5P (module M00007, complete in this genome)
1. D-Fructose 6-phosphate + D-Glyceraldehyde 3-phosphate <=> D-Erythrose 4-phosphate + D-Xylulose 5-phosphate (R01067, EC 2.2.1.1). Catalysed by transketolase: tkt (HNO53_01780), tkt (HNO53_17740).
2. D-Erythrose 4-phosphate + D-Fructose 6-phosphate <=> Sedoheptulose 7-phosphate + D-Glyceraldehyde 3-phosphate. Sedoheptulose 7-phosphate + D-Glyceraldehyde 3-phosphate <=> D-Erythrose 4-phosphate + D-Fructose 6-phosphate (R08575, EC 2.2.1.2). Catalysed by transaldolase: tal (HNO53_07030), tal (HNO53_08030), tal (HNO53_17735).
3. Sedoheptulose 7-phosphate + D-Glyceraldehyde 3-phosphate <=> D-Ribose 5-phosphate + D-Xylulose 5-phosphate (R01641, EC 2.2.1.1). Catalysed by transketolase: tkt.
4. D-Xylulose 5-phosphate <=> D-Ribulose 5-phosphate. D-Ribulose 5-phosphate <=> D-Xylulose 5-phosphate (R01529, EC 5.1.3.1). Catalysed by ribulose-phosphate 3-epimerase: rpe (HNO53_14955).
5. D-Ribulose 5-phosphate <=> D-Ribose 5-phosphate. D-Ribose 5-phosphate <=> D-Ribulose 5-phosphate (R01056, EC 5.3.1.6). Catalysed by ribose 5-phosphate isomerase A: rpiA (HNO53_00090); ribose 5-phosphate isomerase B: HNO53_17730.

Entner-Doudoroff pathway, glucose-6P => glyceraldehyde-3P + pyruvate (module M00008, complete in this genome)
1. beta-D-Glucose 6-phosphate => D-Glucono-1,5-lactone 6-phosphate. beta-D-Glucose 6-phosphate + NADP+ <=> D-Glucono-1,5-lactone 6-phosphate + NADPH + H+ (R02736, EC 1.1.1.363, 1.1.1.49). Catalysed by glucose-6-phosphate 1-dehydrogenase: zwf (HNO53_16075).
2. D-Glucono-1,5-lactone 6-phosphate => 6-Phospho-D-gluconate. D-Glucono-1,5-lactone 6-phosphate + H2O <=> 6-Phospho-D-gluconate (R02035, EC 3.1.1.31). Catalysed by 6-phosphogluconolactonase: pgl (HNO53_16070).
3. 6-Phospho-D-gluconate => 2-Dehydro-3-deoxy-6-phospho-D-gluconate. 6-Phospho-D-gluconate <=> 2-Dehydro-3-deoxy-6-phospho-D-gluconate + H2O (R02036, EC 4.2.1.12). Catalysed by phosphogluconate dehydratase: HNO53_16020.
4. 2-Dehydro-3-deoxy-6-phospho-D-gluconate <=> D-Glyceraldehyde 3-phosphate + Pyruvate (R05605, EC 4.1.2.14). Catalysed by 2-dehydro-3-deoxyphosphogluconate aldolase / (4S)-4-hydroxy-2-oxoglutarate aldolase: HNO53_16065.

Serine biosynthesis, glycerate-3P => serine (module M00020, complete in this genome)
1. 3-Phospho-D-glycerate => 3-Phosphonooxypyruvate. 3-Phospho-D-glycerate + NAD+ <=> 3-Phosphonooxypyruvate + NADH + H+ (R01513, EC 1.1.1.95). Catalysed by D-3-phosphoglycerate dehydrogenase / 2-oxoglutarate reductase: serA (HNO53_00420).
2. 3-Phosphonooxypyruvate => O-Phospho-L-serine. O-Phospho-L-serine + 2-Oxoglutarate <=> 3-Phosphonooxypyruvate + L-Glutamate (R04173, EC 2.6.1.52). Catalysed by phosphoserine aminotransferase: serC (HNO53_09105), serC (HNO53_16545).
3. O-Phospho-L-serine => L-Serine. O-Phospho-L-serine + H2O <=> L-Serine + Orthophosphate (R00582, EC 3.1.3.3). Catalysed by phosphoserine phosphatase: serB (HNO53_15360).

Cysteine biosynthesis, serine => cysteine (module M00021, complete in this genome)
1. L-Serine => O-Acetyl-L-serine. L-Serine + Acetyl-CoA <=> O-Acetyl-L-serine + CoA (R00586, EC 2.3.1.30). Catalysed by serine O-acetyltransferase: cysE (HNO53_17960).
2. O-Acetyl-L-serine + Hydrogen sulfide => L-Cysteine. O-Acetyl-L-serine + Hydrogen sulfide <=> L-Cysteine + Acetate (R00897, EC 2.5.1.47). Catalysed by cysteine synthase: cysK (HNO53_12015).

Phosphate acetyltransferase-acetate kinase pathway, acetyl-CoA => acetate (module M00579, complete in this genome)
1. Acetyl-CoA <=> Acetyl phosphate. Acetyl-CoA + Orthophosphate <=> CoA + Acetyl phosphate (R00230, EC 2.3.1.8). Catalysed by phosphate acetyltransferase: HNO53_08900; phosphate acetyltransferase: pta (HNO53_06675).
2. Acetyl phosphate <=> Acetate. ATP + Acetate <=> ADP + Acetyl phosphate (R00315, EC 2.7.2.1). Catalysed by acetate kinase: HNO53_06680, HNO53_08905.

Reductive pentose phosphate cycle (Calvin cycle) (module M00165, partly present)
1. CO2 + D-Ribulose 1,5-bisphosphate => 3-Phospho-D-glycerate. Reaction R00024. No gene is listed for this step.
2. 3-Phospho-D-glycerate <=> 3-Phospho-D-glyceroyl phosphate. Reaction R01512 (HNO53_01755), as in step 7 of module M00001.
3. 3-Phospho-D-glyceroyl phosphate <=> D-Glyceraldehyde 3-phosphate. Reaction R01061 (HNO53_13380, gap), as in step 6 of module M00001.
4. D-Glyceraldehyde 3-phosphate <=> Glycerone phosphate. Reaction R01015 (HNO53_19985), as in step 5 of module M00001.
5. D-Glyceraldehyde 3-phosphate + Glycerone phosphate <=> D-Fructose 1,6-bisphosphate. Reaction R01068 (HNO53_01750, HNO53_01775), as in step 4 of module M00001.
6. D-Fructose 1,6-bisphosphate => D-Fructose 6-phosphate. Reaction R00762. No gene is listed for this step.
7. D-Fructose 6-phosphate + D-Glyceraldehyde 3-phosphate <=> D-Erythrose 4-phosphate + D-Xylulose 5-phosphate. Reaction R01067 (tkt), as in step 1 of module M00007.
8. D-Erythrose 4-phosphate + Glycerone phosphate => Sedoheptulose 1,7-bisphosphate. Sedoheptulose 1,7-bisphosphate <=> Glycerone phosphate + D-Erythrose 4-phosphate (R01829, EC 4.1.2.13). Catalysed by fructose-bisphosphate aldolase, class II: HNO53_01750; fructose-bisphosphate aldolase, class I: HNO53_01775.
9. From the product of step 7: D-Erythrose 4-phosphate + D-Fructose 6-phosphate <=> Sedoheptulose 7-phosphate + D-Glyceraldehyde 3-phosphate. Reaction R08575 (tal), as in step 2 of module M00007.
10. From the product of step 8: Sedoheptulose 1,7-bisphosphate => Sedoheptulose 7-phosphate. Reaction R01845. No gene is listed for this step.
11. Sedoheptulose 7-phosphate + D-Glyceraldehyde 3-phosphate <=> D-Ribose 5-phosphate + D-Xylulose 5-phosphate. Reaction R01641 (tkt), as in step 3 of module M00007.
12. D-Ribose 5-phosphate <=> D-Ribulose 5-phosphate. Reaction R01056 (rpiA, HNO53_17730), as in step 5 of module M00007.
13. From the product of step 11: D-Xylulose 5-phosphate <=> D-Ribulose 5-phosphate. Reaction R01529 (rpe), as in step 4 of module M00007.
14. D-Ribulose 5-phosphate => D-Ribulose 1,5-bisphosphate. ATP + D-Ribulose 5-phosphate <=> ADP + D-Ribulose 1,5-bisphosphate (R01523, EC 2.7.1.19). Catalysed by phosphoribulokinase: HNO53_04785.

Reductive citrate cycle (Arnon-Buchanan cycle) (module M00173, partly present)
1. Acetyl-CoA <=> Pyruvate. Reaction R01196 or R10866. No gene is listed for this step.
2. Pyruvate => Phosphoenolpyruvate. ATP + Pyruvate + H2O <=> AMP + Phosphoenolpyruvate + Orthophosphate (R00199, EC 2.7.9.2). Catalysed by pyruvate, water dikinase: ppsA (HNO53_11245).
3. Phosphoenolpyruvate => Oxaloacetate. Orthophosphate + Oxaloacetate <=> H2O + Phosphoenolpyruvate + CO2 (R00345, EC 4.1.1.31). Catalysed by phosphoenolpyruvate carboxylase: ppc (HNO53_08595).
* Alternative to steps 2-3: Pyruvate => Oxaloacetate. ATP + Pyruvate + HCO3- <=> ADP + Orthophosphate + Oxaloacetate (R00344, EC 6.4.1.1). Catalysed by pyruvate carboxylase subunit A: HNO53_13435.
4. Oxaloacetate <=> (S)-Malate. Reaction R00342 (HNO53_15590), as in step 10 of module M00009.
5. (S)-Malate <=> Fumarate. Reaction R01082 (HNO53_09985, HNO53_11515), as in step 9 of module M00009.
6. Fumarate <=> Succinate. Reaction R02164 (HNO53_07175, HNO53_07180, sdhC, sdhD), as in step 8 of module M00009.
7. Succinate <=> Succinyl-CoA. Reaction R00405 (sucD, sucC), as in step 7 of module M00009.
8. Succinyl-CoA <=> 2-Oxoglutarate. Reaction R01197. No gene is listed for this step.
9. 2-Oxoglutarate <=> Isocitrate. Reaction R00267 (icd), as in step 3 of module M00009.
10. Isocitrate => cis-Aconitate. Reaction R01900 (acnA, HNO53_07695, acnB), as in step 2 of module M00009.
11. cis-Aconitate => Citrate. Reaction R01325 (acnA, HNO53_07695, acnB), as in step 2 of module M00009.
12. Citrate => (3S)-Citryl-CoA. Reaction R01322. No gene is listed for this step.
13. (3S)-Citryl-CoA => Oxaloacetate + Acetyl-CoA. Reaction R00354. No gene is listed for this step.

Formaldehyde assimilation, serine pathway (module M00346, partly present)
1. Glycine => L-Serine. 5,10-Methylenetetrahydrofolate + Glycine + H2O <=> Tetrahydrofolate + L-Serine (R00945, EC 2.1.2.1). Catalysed by glycine hydroxymethyltransferase: HNO53_01165, HNO53_15895.
2. L-Serine => Hydroxypyruvate. Reaction R00588. No gene is listed for this step.
3. Hydroxypyruvate => D-Glycerate. D-Glycerate + NAD+ <=> Hydroxypyruvate + NADH + H+ (R01388, EC 1.1.1.29). Catalysed by glycerate dehydrogenase: HNO53_10030.
4. D-Glycerate => 2-Phospho-D-glycerate. D-Glycerate + ATP <=> 2-Phospho-D-glycerate + ADP (R08572, EC 2.7.1.165). Catalysed by glycerate 2-kinase: HNO53_16735.
5. 2-Phospho-D-glycerate <=> Phosphoenolpyruvate. Reaction R00658 (eno), as in step 9 of module M00001.
6. Phosphoenolpyruvate => Oxaloacetate. Reaction R00345 (ppc), as in step 3 of module M00173.
7. Oxaloacetate <=> (S)-Malate. Reaction R00342 (HNO53_15590), as in step 10 of module M00009.
8. (S)-Malate => L-Malyl-CoA. Reaction R01256. No gene is listed for this step.
9. L-Malyl-CoA <=> Glyoxylate. Reaction R00473. No gene is listed for this step.
10. Glyoxylate => Glycine. Reaction R00588. No gene is listed for this step.

Glycine cleavage system (module M00621, partly present)
1. Glycine + Lipoylprotein <=> [Protein]-S8-aminomethyldihydrolipoyllysine + CO2 (R03425, EC 1.4.4.2). Catalysed by glycine cleavage system P protein (glycine dehydrogenase): gcvP (HNO53_09735).
2. [Protein]-S8-aminomethyldihydrolipoyllysine + Tetrahydrofolate => Dihydrolipoylprotein + 5,10-Methylenetetrahydrofolate + Ammonia. Reaction R04125. No gene is listed for this step.
3. Dihydrolipoylprotein => Lipoylprotein. Dihydrolipoylprotein + NAD+ <=> Lipoylprotein + NADH + H+ (R03815, EC 1.8.1.4). Catalysed by dihydrolipoyl dehydrogenase: HNO53_03415, lpdA.
4. From the substrate of step 2: Glycine + Tetrahydrofolate => Ammonia + 5,10-Methylenetetrahydrofolate. Glycine + Tetrahydrofolate + NAD+ <=> 5,10-Methylenetetrahydrofolate + Ammonia + CO2 + NADH + H+ (R01221, EC 1.4.1.27). Catalysed by glycine cleavage system P protein (glycine dehydrogenase): gcvP; dihydrolipoyl dehydrogenase: HNO53_03415, lpdA; glycine cleavage system H protein: gcvH (HNO53_09740).

Further reactions
* Acetyl-CoA => Malonyl-CoA. ATP + Acetyl-CoA + HCO3- <=> ADP + Orthophosphate + Malonyl-CoA (R00742, EC 6.4.1.2). Catalysed by acetyl-CoA carboxylase, biotin carboxylase subunit: accC (HNO53_13560); acetyl-CoA carboxylase carboxyl transferase subunit alpha: accA (HNO53_02475); acetyl-CoA carboxylase carboxyl transferase subunit beta: HNO53_13220; acetyl-CoA carboxylase biotin carboxyl carrier protein: HNO53_13555.
* 3-Hydroxypropionyl-CoA => Propenoyl-CoA. 3-Hydroxypropionyl-CoA <=> Propenoyl-CoA + H2O (R03045, EC 4.2.1.17). Catalysed by 3-hydroxyacyl-CoA dehydrogenase / enoyl-CoA hydratase / 3-hydroxybutyryl-CoA epimerase / enoyl-CoA isomerase: fadB (HNO53_14695).
* Crotonoyl-CoA <=> (S)-3-Hydroxybutanoyl-CoA. (S)-3-Hydroxybutanoyl-CoA <=> Crotonoyl-CoA + H2O (R03026, EC 4.2.1.150, 4.2.1.17). Catalysed by short-chain-enoyl-CoA hydratase: HNO53_06750, HNO53_14225; 3-hydroxyacyl-CoA dehydrogenase / enoyl-CoA hydratase / 3-hydroxybutyryl-CoA epimerase / enoyl-CoA isomerase: fadB.
* (S)-3-Hydroxybutanoyl-CoA <=> Acetoacetyl-CoA. (S)-3-Hydroxybutanoyl-CoA + NAD+ <=> Acetoacetyl-CoA + NADH + H+ (R01975, EC 1.1.1.35). Catalysed by 3-hydroxyacyl-CoA dehydrogenase / enoyl-CoA hydratase / 3-hydroxybutyryl-CoA epimerase / enoyl-CoA isomerase: fadB; 3-hydroxyacyl-CoA dehydrogenase: HNO53_10535.
* Acetoacetyl-CoA <=> Acetyl-CoA. 2 Acetyl-CoA <=> CoA + Acetoacetyl-CoA (R00238, EC 2.3.1.9). Catalysed by acetyl-CoA C-acetyltransferase: HNO53_08090, HNO53_19930.
* Acetoacetyl-CoA <=> (R)-3-Hydroxybutanoyl-CoA. (R)-3-Hydroxybutanoyl-CoA + NADP+ <=> Acetoacetyl-CoA + NADPH + H+ (R01977, EC 1.1.1.36). Catalysed by acetoacetyl-CoA reductase: phbB (HNO53_02065).
* Hydrogen peroxide => Oxygen. 2 Hydrogen peroxide <=> Oxygen + 2 H2O (R00009, EC 1.11.1.6). Catalysed by catalase: katE (HNO53_07365).
* beta-D-Glucose 6-phosphate => D-Glucono-1,5-lactone 6-phosphate. beta-D-Glucose 6-phosphate + NAD+ <=> D-Glucono-1,5-lactone 6-phosphate + NADH + H+ (R10907, EC 1.1.1.363). Catalysed by glucose-6-phosphate 1-dehydrogenase: zwf.
* (S)-Malate <=> Pyruvate. (S)-Malate + NAD+ <=> Pyruvate + CO2 + NADH + H+ (R00214, EC 1.1.1.38). Catalysed by malate dehydrogenase (oxaloacetate-decarboxylating): HNO53_02330.
* Acetate => Acetyl-CoA. ATP + Acetate + CoA <=> AMP + Diphosphate + Acetyl-CoA (R00235, EC 6.2.1.1). Catalysed by acetyl-CoA synthetase: acs (HNO53_04305), HNO53_08100.
* 10-Formyltetrahydrofolate => 5,10-Methenyltetrahydrofolate. 5,10-Methenyltetrahydrofolate + H2O <=> 10-Formyltetrahydrofolate + H+ (R01655, EC 3.5.4.9). Catalysed by methylenetetrahydrofolate dehydrogenase (NADP+) / methenyltetrahydrofolate cyclohydrolase: folD (HNO53_10785).
* 5,10-Methenyltetrahydrofolate => 5,10-Methylenetetrahydrofolate. 5,10-Methylenetetrahydrofolate + NADP+ <=> 5,10-Methenyltetrahydrofolate + NADPH (R01220, EC 1.5.1.5). Catalysed by methylenetetrahydrofolate dehydrogenase (NADP+) / methenyltetrahydrofolate cyclohydrolase: folD.
* 5,10-Methylenetetrahydrofolate => 5-Methyltetrahydrofolate. 5-Methyltetrahydrofolate + NAD+ <=> 5,10-Methylenetetrahydrofolate + NADH + H+ (R07168, EC 1.5.1.54). Catalysed by methylenetetrahydrofolate reductase (NADH): metF (HNO53_01830).
* 3-Oxopropanoate => Acetyl-CoA. 3-Oxopropanoate + CoA + NAD+ <=> Acetyl-CoA + CO2 + NADH + H+ (R00705, EC 1.2.1.18, 1.2.1.27). Catalysed by malonate-semialdehyde dehydrogenase (acetylating) / methylmalonate-semialdehyde dehydrogenase: HNO53_05920, HNO53_11330, HNO53_17175.
* 3-Oxopropanoate => Acetyl-CoA. 3-Oxopropanoate + CoA + NADP+ <=> Acetyl-CoA + CO2 + NADPH + H+ (R00706, EC 1.2.1.18). Catalysed by malonate-semialdehyde dehydrogenase (acetylating) / methylmalonate-semialdehyde dehydrogenase: HNO53_05920, HNO53_11330, HNO53_17175.
* Oxaloacetate => Phosphoenolpyruvate. ATP + Oxaloacetate <=> ADP + Phosphoenolpyruvate + CO2 (R00341, EC 4.1.1.49). Catalysed by phosphoenolpyruvate carboxykinase (ATP): HNO53_15715.
* (S)-Malate <=> Pyruvate + CO2. (S)-Malate + NADP+ <=> Pyruvate + CO2 + NADPH + H+ (R00216, EC 1.1.1.40). Catalysed by malate dehydrogenase (oxaloacetate-decarboxylating)(NADP+): HNO53_02615.
* D-Ribose 5-phosphate <=> 5-Phospho-alpha-D-ribose 1-diphosphate. ATP + D-Ribose 5-phosphate <=> AMP + 5-Phospho-alpha-D-ribose 1-diphosphate (R01049, EC 2.7.6.1). Catalysed by ribose-phosphate pyrophosphokinase: HNO53_14125, HNO53_14645.
* (S)-Malate <=> Acetyl-CoA + Glyoxylate. (S)-Malate + CoA <=> Acetyl-CoA + H2O + Glyoxylate (R00472, EC 2.3.3.9). Catalysed by malate synthase: HNO53_20380.
* Pyruvate => Acetyl-CoA. Pyruvate + CoA + NAD+ <=> Acetyl-CoA + CO2 + NADH + H+ (R00209, EC 1.2.1.104). Catalysed by pyruvate dehydrogenase E1 component: aceE (HNO53_04260); dihydrolipoyl dehydrogenase: HNO53_03415, lpdA; pyruvate dehydrogenase E2 component (dihydrolipoyllysine-residue acetyltransferase): aceF (HNO53_04265), HNO53_11940.
* Crotonoyl-CoA => Butanoyl-CoA. Butanoyl-CoA + NAD+ <=> Crotonoyl-CoA + NADH + H+ (R01171, EC 1.3.1.44). Catalysed by enoyl-[acyl-carrier protein] reductase / trans-2-enoyl-CoA reductase (NAD+): HNO53_17875.
* (S)-3-Hydroxybutanoyl-CoA <=> Acetoacetyl-CoA. (S)-3-Hydroxybutanoyl-CoA + NADP+ <=> Acetoacetyl-CoA + NADPH + H+ (R01976, EC 1.1.1.157). Catalysed by 3-hydroxybutyryl-CoA dehydrogenase: HNO53_06745, HNO53_10575.
* 2-Oxoglutarate => Succinyl-CoA. 2-Oxoglutarate + CoA + NAD+ <=> Succinyl-CoA + CO2 + NADH + H+ (R08549, EC 1.2.1.105). Catalysed by 2-oxoglutarate dehydrogenase E1 component: HNO53_07185; dihydrolipoyl dehydrogenase: HNO53_03415, lpdA; 2-oxoglutarate dehydrogenase E2 component (dihydrolipoamide succinyltransferase): odhB.
* alpha-D-Glucose 6-phosphate <=> beta-D-Fructose 6-phosphate (R02740, EC 5.3.1.9). Catalysed by glucose-6-phosphate isomerase: pgi.
* L-Serine => Ammonia + Pyruvate. L-Serine <=> Pyruvate + Ammonia (R00220, EC 4.3.1.17, 4.3.1.19). Catalysed by L-serine dehydratase: HNO53_04905; threonine dehydratase: ilvA (HNO53_00095), HNO53_08930, eutB (HNO53_16280).
* Formate => CO2. Formate + NAD+ <=> H+ + CO2 + NADH (R00519, EC 1.17.1.9). Catalysed by formate dehydrogenase major subunit: fdnG (HNO53_20530), fdhF (HNO53_20860); formate dehydrogenase iron-sulfur subunit: fdxH (HNO53_20535), HNO53_20865; formate dehydrogenase subunit delta: HNO53_20850; formate dehydrogenase subunit gamma: HNO53_20540, HNO53_20870.
* D-Gluconic acid => 6-Phospho-D-gluconate. ATP + D-Gluconic acid <=> ADP + 6-Phospho-D-gluconate (R01737, EC 2.7.1.12). Catalysed by gluconokinase: HNO53_08870.
* Formaldehyde => Formate. S-Formylglutathione + H2O <=> Formate + Glutathione (R00527, EC 3.1.2.12). Catalysed by S-formylglutathione hydrolase: fghA (HNO53_04945).
* Formaldehyde => Formate. Formaldehyde + NAD+ + H2O <=> Formate + NADH + H+ (R00604, EC 1.2.1.46). Catalysed by glutathione-independent formaldehyde dehydrogenase: fdhA (HNO53_20895).
* Formaldehyde => Formate. Glutathione + Formaldehyde <=> S-(Hydroxymethyl)glutathione (R06982, EC 4.4.1.22). Catalysed by S-(hydroxymethyl)glutathione synthase: gfa (HNO53_19035).
* Formaldehyde => Formate. S-(Hydroxymethyl)glutathione + NAD+ <=> S-Formylglutathione + NADH + H+ (R06983, EC 1.1.1.284). Catalysed by S-(hydroxymethyl)glutathione dehydrogenase / alcohol dehydrogenase: HNO53_04940, HNO53_19030.
* D-Glucono-1,5-lactone => D-Gluconic acid. D-Glucono-1,5-lactone + H2O <=> D-Gluconic acid (R01519, EC 3.1.1.17). Catalysed by gluconolactonase: HNO53_01490.

Modules complete in this genome
* Serine biosynthesis, glycerate-3P => serine (M00020)
* Cysteine biosynthesis, serine => cysteine (M00021)
* Citrate cycle, first carbon oxidation, oxaloacetate => 2-oxoglutarate (M00010)
* Citrate cycle, second carbon oxidation, 2-oxoglutarate => oxaloacetate (M00011)
* Glycolysis, core module involving three-carbon compounds (M00002)
* PRPP biosynthesis, ribose-5P => PRPP (M00005)
* Glycolysis (Embden-Meyerhof pathway), glucose => pyruvate (M00001)
* Pentose phosphate pathway, non-oxidative phase, fructose-6P => ribose-5P (M00007)
* Entner-Doudoroff pathway, glucose-6P => glyceraldehyde-3P + pyruvate (M00008)
* Citrate cycle (TCA cycle, Krebs cycle) (M00009)
* Phosphate acetyltransferase-acetate kinase pathway, acetyl-CoA => acetate (M00579)
* CAM (Crassulacean acid metabolism), dark (M00168)
* Pyruvate oxidation, pyruvate => acetyl-CoA (M00307)
* Methylcitrate cycle (M00982)
